# Biosynthesis of nucleotide sugars - Limnohabitans sp. MORI2
KEGG pathway limm01250
Organism: Limnohabitans sp. MORI2 (Prokaryotes > Bacteria > Betaproteobacteria > Limnohabitans)
Genes are placed on KEGG's reference pathway by orthology. The organism may not use every step.
Only part of this genome's gene assignments is listed here.
Class: Pathway map

UDP-MurNAc biosynthesis, Fru-6P => UDP-MurNAc (module M00995, complete in this genome)
1) D-Fructose 6-phosphate => D-Glucosamine 6-phosphate. L-Glutamine + D-Fructose 6-phosphate <=> L-Glutamate + D-Glucosamine 6-phosphate (R00768, EC 2.6.1.16). Catalysed by glutamine---fructose-6-phosphate transaminase (isomerizing): glmS (LMORI2_03170).
2) D-Glucosamine 6-phosphate => alpha-D-Glucosamine 1-phosphate. Reaction R02060.
3) alpha-D-Glucosamine 1-phosphate => N-Acetyl-alpha-D-glucosamine 1-phosphate. Acetyl-CoA + alpha-D-Glucosamine 1-phosphate <=> CoA + N-Acetyl-alpha-D-glucosamine 1-phosphate (R05332, EC 2.3.1.157). Catalysed by bifunctional UDP-N-acetylglucosamine pyrophosphorylase / glucosamine-1-phosphate N-acetyltransferase: glmU (LMORI2_03150).
4) N-Acetyl-alpha-D-glucosamine 1-phosphate => UDP-N-acetyl-alpha-D-glucosamine. UTP + N-Acetyl-alpha-D-glucosamine 1-phosphate <=> Diphosphate + UDP-N-acetyl-alpha-D-glucosamine (R00416, EC 2.7.7.23). Catalysed by bifunctional UDP-N-acetylglucosamine pyrophosphorylase / glucosamine-1-phosphate N-acetyltransferase: glmU.
5) UDP-N-acetyl-alpha-D-glucosamine => UDP-N-acetyl-3-(1-carboxyvinyl)-D-glucosamine. Phosphoenolpyruvate + UDP-N-acetyl-alpha-D-glucosamine <=> UDP-N-acetyl-3-(1-carboxyvinyl)-D-glucosamine + Orthophosphate (R00660, EC 2.5.1.7). Catalysed by UDP-N-acetylglucosamine 1-carboxyvinyltransferase: murA (LMORI2_21690).
6) UDP-N-acetyl-3-(1-carboxyvinyl)-D-glucosamine => UDP-N-acetylmuramate. UDP-N-acetylmuramate + NAD+ <=> UDP-N-acetyl-3-(1-carboxyvinyl)-D-glucosamine + NADH + H+ (R03191, EC 1.3.1.98). Catalysed by UDP-N-acetylmuramate dehydrogenase: murB (LMORI2_17700). Alternatively: UDP-N-acetylmuramate + NADP+ <=> UDP-N-acetyl-3-(1-carboxyvinyl)-D-glucosamine + NADPH + H+ (R03192, EC 1.3.1.98). Catalysed by UDP-N-acetylmuramate dehydrogenase: murB.

ADP-LDmanHep biosynthesis, sedoheptulose-7P => ADP-LDmanHep (module M00064, complete in this genome)
1) Sedoheptulose 7-phosphate <=> D-glycero-beta-D-manno-Heptose 7-phosphate (R05645, EC 5.3.1.28). Catalysed by D-sedoheptulose 7-phosphate isomerase: gmhA (LMORI2_01800).
2) D-glycero-beta-D-manno-Heptose 7-phosphate => D-glycero-beta-D-manno-Heptose 1,7-bisphosphate. Reaction R05646.
3) D-glycero-beta-D-manno-Heptose 1,7-bisphosphate => D-glycero-beta-D-manno-Heptose 1-phosphate. D-glycero-beta-D-manno-Heptose 1,7-bisphosphate + H2O <=> D-glycero-beta-D-manno-Heptose 1-phosphate + Orthophosphate (R05647, EC 3.1.3.82). Catalysed by D-glycero-D-manno-heptose 1,7-bisphosphate phosphatase: LMORI2_22590.
4) D-glycero-beta-D-manno-Heptose 1-phosphate => ADP-D-glycero-beta-D-manno-heptose. Reaction R05644.
5) ADP-D-glycero-beta-D-manno-heptose <=> ADP-L-glycero-beta-D-manno-heptose (R05176, EC 5.1.3.20). Catalysed by ADP-L-glycero-D-manno-heptose 6-epimerase: hldD (LMORI2_08050).

UDP-MurNAc biosynthesis, anhMurNAc => UDP-MurNAc (module M00996, complete in this genome)
1) 1,6-Anhydro-N-acetyl-beta-muramate => N-Acetylmuramic acid 6-phosphate. ATP + 1,6-Anhydro-N-acetyl-beta-muramate + H2O <=> ADP + N-Acetylmuramic acid 6-phosphate (R12755, EC 2.7.1.170). Catalysed by anhydro-N-acetylmuramic acid kinase: anmK (LMORI2_22190).
2) N-Acetylmuramic acid 6-phosphate => N-Acetylmuramate. N-Acetylmuramic acid 6-phosphate + H2O <=> N-Acetylmuramate + Orthophosphate (R11785, EC 3.1.3.105). Catalysed by N-acetyl-D-muramate 6-phosphate phosphatase: LMORI2_08180.
3) N-Acetylmuramate => N-Acetylmuramic acid alpha-1-phosphate. Reaction R11024.
4) N-Acetylmuramic acid alpha-1-phosphate => UDP-N-acetylmuramate. N-Acetylmuramic acid alpha-1-phosphate + UTP <=> UDP-N-acetylmuramate + Diphosphate (R11025, EC 2.7.7.99). Catalysed by N-acetyl-alpha-D-muramate 1-phosphate uridylyltransferase: LMORI2_24600.

GDP-Man biosynthesis, Fru-6P => GDP-Man (module M01000, complete in this genome)
1) D-Fructose 6-phosphate <=> D-Mannose 6-phosphate. D-Mannose 6-phosphate <=> D-Fructose 6-phosphate (R00772, EC 5.3.1.8). Catalysed by mannose-1-phosphate guanylyltransferase / mannose-6-phosphate isomerase: xanB_1 (LMORI2_02570), xanB_2 (LMORI2_02690).
2) D-Mannose 6-phosphate <=> D-Mannose 1-phosphate (R01818, EC 5.4.2.8). Catalysed by phosphomannomutase / phosphoglucomutase: pgm (LMORI2_17530).
3) D-Mannose 1-phosphate => GDP-mannose. GTP + D-Mannose 1-phosphate <=> Diphosphate + GDP-mannose (R00885, EC 2.7.7.13). Catalysed by mannose-1-phosphate guanylyltransferase / mannose-6-phosphate isomerase: xanB_1, xanB_2.

CMP-KDO biosynthesis, ribulose-5P => CMP-KDO (module M00063, complete in this genome)
1) D-Ribulose 5-phosphate => D-Arabinose 5-phosphate. Reaction R01530.
2) D-Arabinose 5-phosphate => 3-Deoxy-D-manno-octulosonate 8-phosphate. 3-Deoxy-D-manno-octulosonate 8-phosphate + Orthophosphate <=> Phosphoenolpyruvate + D-Arabinose 5-phosphate + H2O (R03254, EC 2.5.1.55). Catalysed by 2-dehydro-3-deoxyphosphooctonate aldolase (KDO 8-P synthase): kdsA1 (LMORI2_14340).
3) 3-Deoxy-D-manno-octulosonate 8-phosphate => 3-Deoxy-D-manno-octulosonate. Reaction R03350.
4) 3-Deoxy-D-manno-octulosonate => CMP-3-deoxy-D-manno-octulosonate. CTP + 3-Deoxy-D-manno-octulosonate <=> Diphosphate + CMP-3-deoxy-D-manno-octulosonate (R03351, EC 2.7.7.38). Catalysed by 3-deoxy-manno-octulosonate cytidylyltransferase (CMP-KDO synthetase): kdsB (LMORI2_11850).

UDP-Glc biosynthesis, Glc => UDP-Glc (module M00549, complete in this genome)
1) alpha-D-Glucose => alpha-D-Glucose 6-phosphate. Reaction R01786 or R02189.
2) alpha-D-Glucose 6-phosphate => D-Glucose 1-phosphate. D-Glucose 1-phosphate <=> alpha-D-Glucose 6-phosphate (R00959, EC 5.4.2.2). Catalysed by phosphomannomutase / phosphoglucomutase: pgm.
3) D-Glucose 1-phosphate => UDP-glucose. UTP + D-Glucose 1-phosphate <=> Diphosphate + UDP-glucose (R00289, EC 2.7.7.9). Catalysed by UTP--glucose-1-phosphate uridylyltransferase: galU-1 (LMORI2_19690).

GDP-DDmanHep biosynthesis, sedoheptulose-7P => GDP-DDmanHep (module M01028, partly present)
1) Sedoheptulose 7-phosphate <=> D-glycero-alpha-D-manno-Heptose 7-phosphate (R09769, EC 5.3.1.28). Catalysed by D-sedoheptulose 7-phosphate isomerase: gmhA.
2) D-glycero-alpha-D-manno-Heptose 7-phosphate => D-glycero-alpha-D-manno-Heptose 1,7-bisphosphate. Reaction R09770.
3) D-glycero-alpha-D-manno-Heptose 1,7-bisphosphate => D-glycero-alpha-D-manno-Heptose 1-phosphate. D-glycero-alpha-D-manno-Heptose 1,7-bisphosphate + H2O <=> D-glycero-alpha-D-manno-Heptose 1-phosphate + Orthophosphate (R09771, EC 3.1.3.83). Catalysed by D-glycero-D-manno-heptose 1,7-bisphosphate phosphatase: LMORI2_22590.
4) D-glycero-alpha-D-manno-Heptose 1-phosphate => GDP-D-glycero-alpha-D-manno-heptose. Reaction R09772.

Further reactions
* dTDP-glucose => dTDP-4-oxo-6-deoxy-D-glucose. dTDP-glucose <=> dTDP-4-oxo-6-deoxy-D-glucose + H2O (R06513, EC 4.2.1.46). Catalysed by dTDP-glucose 4,6-dehydratase: rmlB (LMORI2_02810).
* GDP-mannose => GDP-4-dehydro-6-deoxy-D-mannose. GDP-mannose <=> GDP-4-dehydro-6-deoxy-D-mannose + H2O (R00888, EC 4.2.1.47). Catalysed by GDPmannose 4,6-dehydratase: gmd_1 (LMORI2_02600), gmd_2 (LMORI2_12100).
* UDP-glucuronate <=> UDP-D-galacturonate (R01385, EC 5.1.3.6). Catalysed by UDP-glucuronate 4-epimerase: uge (LMORI2_10680).
* UDP-glucose <=> UDP-alpha-D-galactose (R00291, EC 5.1.3.2). Catalysed by UDP-glucose 4-epimerase: galE-1 (LMORI2_02960).
* alpha-D-Glucose 6-phosphate <=> D-Fructose 6-phosphate (R13199, EC 5.3.1.9). Catalysed by glucose-6-phosphate isomerase: pgi1 (LMORI2_13280).
* D-Fructose => D-Fructose 6-phosphate. ATP + D-Fructose <=> ADP + D-Fructose 6-phosphate (R00760, EC 2.7.1.4). Catalysed by fructokinase: cscK (LMORI2_13160).

Modules complete in this genome
* CMP-KDO biosynthesis, ribulose-5P => CMP-KDO (M00063)
* ADP-LDmanHep biosynthesis, sedoheptulose-7P => ADP-LDmanHep (M00064)
* UDP-Glc biosynthesis, Glc => UDP-Glc (M00549)
* dTDP-L-Rha biosynthesis, Glc-1P => dTDP-L-Rha (M00793)
* UDP-GlcNAc biosynthesis, prokaryotes, Fru-6P => UDP-GlcNAc (M00909)
* UDP-MurNAc biosynthesis, Fru-6P => UDP-MurNAc (M00995)
* UDP-GlcA/GalA biosynthesis, UDP-Glc => UDP-GlcA => UDP-GalA (M00999)
* UDP-MurNAc biosynthesis, anhMurNAc => UDP-MurNAc (M00996)
* GDP-Man biosynthesis, Fru-6P => GDP-Man (M01000)
